Sphingolipid metabolism - Streptococcus agalactiae GD201008-001 (serotype Ia)
KEGG pathway sgc00600
Organism: Streptococcus agalactiae GD201008-001 (serotype Ia) (Prokaryotes > Bacteria > Bacilli > Streptococcus)
Projected from a reference pathway through KEGG orthologs, so not all of it need apply to this organism.
Class: Metabolism > Lipid metabolism

[Reactions]
- Digalactosylceramide => Galactosylceramide. Digalactosylceramide + H2O <=> Galactosylceramide + D-Galactose (R04019, EC 3.2.1.22). Catalysed by alpha-galactosidase: rafA (A964_0462).
- GM4 => Galactosylceramide. Galactosylceramide + N-Acetylneuraminate <=> GM4 + H2O (R04018, EC 3.2.1.18). Catalysed by sialidase-1: neu1 (A964_1791).
- alpha-D-Galactosyl-(1->4)-beta-D-galactosyl-(1->4)-beta-D-glucosyl-(1<->1)-ceramide => Lactosylceramide. alpha-D-Galactosyl-(1->4)-beta-D-galactosyl-(1->4)-beta-D-glucosyl-(1<->1)-ceramide + H2O <=> D-Galactose + Lactosylceramide (R03618, EC 3.2.1.22). Catalysed by alpha-galactosidase: rafA.
- GM3 => Lactosylceramide. Lactosylceramide + N-Acetylneuraminate <=> GM3 + H2O (R03491, EC 3.2.1.18). Catalysed by sialidase-1: neu1.
